Fluorobenzoate degradation in Arabidopsis thaliana
Subsystem of manualGapfilling (sysbiolux/ISB705MetabolicNetworkModeling), a genome-scale metabolic model of Arabidopsis thaliana. It holds 3 reactions and 3 genes.

- 4-Fluorocyclohexadiene-cis,cis-1,2-diol + NAD+ => 4-Fluorocatechol + H+_c + NADH in the unknownCompartment3. isoflavone reductase, putative, encoded by AT1G75280 or PRR2 [AT4G13660]. GENE_LIST: AT1G75280 AT4G13660
Gene Name: no gene name found ath00351.gene
Enzyme Name: isoflavone reductase, putative pinoresinol-lariciresinol reductase, putative
EC: 1.3.1.-
- 5-Fluoromuconolactone + H2O_c => 2-Maleylacetate + Hydrofluoric acid in the unknownCompartment3. dienelactone hydrolase family protein, encoded by AT2G32520. GENE_LIST: AT2G32520
Gene Name: no gene name found ath00361.gene
Enzyme Name: dienelactone hydrolase family protein
EC: 3.1.1.45
- 4-Fluoromuconolactone + H2O_c => 2-Maleylacetate + Hydrofluoric acid in the unknownCompartment3. dienelactone hydrolase family protein, encoded by AT2G32520. GENE_LIST: AT2G32520
Gene Name: no gene name found ath00361.gene
Enzyme Name: dienelactone hydrolase family protein
EC: 3.1.1.45